5-methoxybenzimidazolyl adenosylcobamide biosynthesis from adenosylcobinamide-GDP in Pseudomonas putida KT2440
Subsystem of Generated from BioCyc Pathway/Genome Database (SystemsBioinformatics/pub-data), a genome-scale metabolic model of Pseudomonas putida KT2440. It holds 3 reactions and 3 genes.

- 5-methoxybenzimidazole + beta-nicotinate D-ribonucleotide -> 5-methoxybenzimidazole ribotide phosphate + nicotinate + H+ in the CCO-CYTOSOL. RXN-19300 (EC 2.4.2.21), encoded by PP_1679. BIOCYC: RXN-19300
- 5-methoxybenzimidazole ribotide phosphate + adenosylcobinamide-GDP -> Coalpha-[alpha-(5-methoxybenzimidazolyl)]-Cobeta-adenosylcobamide 5'-phosphate + GMP + H+ in the CCO-CYTOSOL. RXN-19304 (EC 2.7.8.26), encoded by PP_1681. BIOCYC: RXN-19304
- Coalpha-[alpha-(5-methoxybenzimidazolyl)]-Cobeta-adenosylcobamide 5'-phosphate + H2O -> Coalpha-[alpha-(5-methoxybenzimidazolyl)]-Cobeta-adenosylcobamide + phosphate in the CCO-CYTOSOL. RXN-19323 (EC 3.1.3.73), encoded by PP_1680. BIOCYC: RXN-19323

Genes: PP_1681, PP_1680, PP_1679